S. cerevisiae genome-scale model (bheavner/yeast_models): Branched chain amino acid metabolism (valine, leucine, and isoleucine)
Organism: Saccharomyces cerevisiae
15 reactions.

reaction | equation | compartment | EC | gene rule | PMID
BAT1_1: Branched-chain-amino-acid aminotransferase, mitochondrial | (2S)-2-isopropyl-3-oxosuccinate + glutamate <-> 2-oxoglutarate + L-leucine | mitochondrion | 2.6.1.42 | - | -
BAT1_2: Branched-chain-amino-acid aminotransferase, mitochondrial | 3-methyl-2-oxobutanoate + glutamate <-> 2-oxoglutarate + L-isoleucine | mitochondrion | 2.6.1.42 | - | -
BAT2_1: Branched-chain-amino-acid aminotransferase, cytosolic | 3-methyl-2-oxobutanoate + L-glutamate <-> 2-oxoglutarate + L-isoleucine | cytoplasm | 2.6.1.42 | - | -
BAT2_2: Branched-chain-amino-acid aminotransferase, cytosolic | 3-methyl-2-oxobutanoate + L-glutamate <-> 2-oxoglutarate + L-valine | cytoplasm | 2.6.1.42 | - | -
BAT2_3: Branched-chain-amino-acid aminotransferase, cytosolic | (2S)-2-isopropyl-3-oxosuccinate + L-glutamate <-> 2-oxoglutarate + L-leucine | cytoplasm | 2.6.1.42 | - | -
ILV2_1: Acetolactate synthase catalytic subunit, mitochondrial | 2-oxobutanoate + pyruvate -> acetohydroxybutyrate + CO2 | mitochondrion | 2.2.1.6 | - | -
ILV5_2: Ketol-acid reductoisomerase, mitochondrial | acetohydroxybutyrate + NADPH -> (R)-2,3-dihydroxy-3-methylbutanoate + NADP(+) | mitochondrion | 1.1.1.86 | - | -
ILV3_2: Dihydroxy-acid dehydratase, mitochondrial | (R)-2,3-dihydroxy-3-methylbutanoate -> 3-methyl-2-oxobutanoate | mitochondrion | 4.2.1.9 | - | -
ILV2_2: Acetolactate synthase catalytic subunit, mitochondrial | 2 pyruvate -> 2-acetolactate + CO2 | mitochondrion | 2.2.1.6 | - | -
ILV5_1: Ketol-acid reductoisomerase, mitochondrial | 2-acetolactate + NADPH -> (R)-3-hydroxy-3-methyl-2-oxobutanoate + NADP(+) | mitochondrion | 1.1.1.86 | - | -
ILV3_1: Dihydroxy-acid dehydratase, mitochondrial | (R)-3-hydroxy-3-methyl-2-oxobutanoate -> 3-methyl-2-oxobutanoate | mitochondrion | 4.2.1.9 | - | -
LEU4: 2-isopropylmalate synthase | 3-methyl-2-oxobutanoate + acetyl-CoA -> 2-isopropylmalate + CoA | mitochondrion | 2.3.3.13 | - | -
LEU1_1: 3-isopropylmalate dehydratase | 3-isopropylmalate <-> 2-isopropylmalate | cytoplasm | 4.2.1.33 | - | -
LEU1_2: 3-isopropylmalate dehydratase | 2-isopropylmaleate <-> 2-isopropylmalate | cytoplasm | 4.2.1.33 | - | -
LEU2: 3-isopropylmalate dehydrogenase | 2-isopropylmalate + NAD(+) -> (2S)-2-isopropyl-3-oxosuccinate + CO2 + NADH | cytoplasm | 1.1.1.85 | - | -